# Cardiolipin Biosynthesis CL(14:0/18:4(6Z,9Z,12Z,15Z)/20:4(5Z,8Z,11Z,14Z)/18:2(9Z,12Z)) (SMP0201414)

Organism: Homo sapiens
Category: Metabolite Pathway / Metabolic

## Summary
Cardiolipin (CL) is an important component of the inner mitochondrial membrane where it constitutes about 20% of the total lipid composition. It is essential for the optimal function of numerous enzymes that are involved in mitochondrial energy metabolism (Wikipedia). Cardiolipin biosynthesis occurs mainly in the mitochondria, but there also exists an alternative synthesis route for CDP-diacylglycerol that takes place in the endoplasmic reticulum. This second route may supplement this pathway. All membrane-localized enzymes are coloured dark green in the image. First, dihydroxyacetone phosphate (or glycerone phosphate) from glycolysis is used by the cytosolic enzyme glycerol-3-phosphate dehydrogenase [NAD(+)] to synthesize sn-glycerol 3-phosphate. Second, the mitochondrial outer membrane enzyme glycerol-3-phosphate acyltransferase esterifies an acyl-group to the sn-1 position of sn-glycerol 3-phosphate to form 1-acyl-sn-glycerol 3-phosphate (lysophosphatidic acid or LPA). Third, the enzyme 1-acyl-sn-glycerol-3-phosphate acyltransferase converts LPA into phosphatidic acid (PA or 1,2-diacyl-sn-glycerol 3-phosphate) by esterifying an acyl-group to the sn-2 position of the glycerol backbone. PA is then transferred to the inner mitochondrial membrane to continue cardiolipin synthesis. Fourth, magnesium-dependent phosphatidate cytidylyltransferase catalyzes the conversion of PA into CDP-diacylglycerol. Fifth, CDP-diacylglycerol--glycerol-3-phosphate 3-phosphatidyltransferase synthesizes phosphatidylglycerophosphate (PGP). Sixth, phosphatidylglycerophosphatase and protein-tyrosine phosphatase dephosphorylates PGP to form phosphatidylglycerol (PG). Last, cardiolipin synthase catalyzes the synthesis of cardiolipin by transferring a phosphatidyl group from a second CDP-diacylglycerol to PG. It requires a divalent metal cation cofactor.

## Proteins
Glycerol-3-phosphate dehydrogenase [NAD(+)], cytoplasmic (GPD1, P21695); 1-Acyl-sn-glycerol-3-phosphate acyltransferase epsilon (AGPAT5, Q9NUQ2); Phosphatidate cytidylyltransferase 2 (CDS2, O95674); CDP-diacylglycerol--glycerol-3-phosphate 3-phosphatidyltransferase, mitochondrial (PGS1, Q32NB8); Phosphatidylglycerophosphatase and protein-tyrosine phosphatase 1 (PTPMT1, Q8WUK0); Cardiolipin synthase (CRLS1, Q9UJA2); Glycerol-3-phosphate acyltransferase

## Genes in the diagram
GPAM

## Metabolites
CDP-DG(20:4(5Z,8Z,11Z,14Z)/18:2(9Z,12Z)); Coenzyme A; Cytidine monophosphate; Cytidine triphosphate; Dihydroxyacetone phosphate; Glycerol 3-phosphate; Hydrogen Ion; LysoPA(14:0/0:0); NAD; NADH; PA(14:0/18:4(6Z,9Z,12Z,15Z)); PG(16:0/16:0); Phosphate; Pyrophosphate; Stearidonoyl-CoA; Tetradecanoyl-CoA ; Water

## Reactions among these elements
1. Dihydroxyacetone phosphate + NADH => Glycerol 3-phosphate + NAD; catalyst: Glycerol-3-phosphate dehydrogenase [NAD(+)], cytoplasmic (GPD1)
2. Tetradecanoyl-CoA  + Glycerol 3-phosphate => Coenzyme A + LysoPA(14:0/0:0); catalyst: Glycerol-3-phosphate acyltransferase (GPAM), glycerol-3-phosphate acyltransferase
3. LysoPA(14:0/0:0) + Stearidonoyl-CoA => Coenzyme A + PA(14:0/18:4(6Z,9Z,12Z,15Z)); catalyst: 1-Acyl-sn-glycerol-3-phosphate acyltransferase epsilon

## References
PMID 16678169, PMID 21173190, PMID 22409430, PMID 16460752, PMID 24549054, PMID 7772607, PMID 14702039, PMID 17974005